One subsystem of No description (dengxiao01/model_contorl), a genome-scale metabolic model of Streptococcus pneumoniae R6: 5 reactions and 5 genes.
The model file names no subsystems; reactions are grouped by the subsystem or pathway that their identifiers have in BiGG, VMH, KEGG or MetaCyc, so a group may be only a fragment of its pathway.

1. mnxr101040, EC 1.1.1.27, 1.1.1.28
   NADH + H(+) + pyruvate <-> (S)-lactate + NAD(+)  (generic compartment 1)
   Genes: ldh;spr1100

2. mnxr145952, EC 2.7.1.11
   beta-D-fructose 1,6-bisphosphate + H(+) + ADP <-> beta-D-fructose 6-phosphate + ATP  (generic compartment 1)
   Genes: pfkA;spr0796

3. mnxr146574, EC 5.3.1.1
   D-glyceraldehyde 3-phosphate <-> dihydroxyacetone phosphate  (generic compartment 1)
   Genes: tpiA;tpi;spr1432

4. mnxr191159, EC 2.7.2.10, 2.7.2.3
   (2R)-3-phospho-glyceroyl phosphate + ADP <-> ATP + (2R)-3-phosphoglycerate  (generic compartment 1)
   Genes: pgk;spr0441

5. mnxr97932, EC 4.2.1.11
   (2R)-2-phosphoglycerate <-> phosphoenolpyruvate + H2O  (generic compartment 1)
   Genes: eno;spr1036

Genes: ldh;spr1100, pfkA;spr0796, tpiA;tpi;spr1432, pgk;spr0441, eno;spr1036

Subsystem: Glycolysis / Gluconeogenesis